Glycerophospholipid metabolism in Clostridium bolteae 90A5 (part 2 of 2)
Subsystem of AGORA2 Clostridium bolteae 90A5, a genome-scale metabolic model of Clostridium bolteae 90A5, version 2.01. It holds 181 reactions and 73 genes.

93. isotetradecanoyl-glycerol-3-phosphate O-acyltransferase, EC 2.3.1.15
   Glycerol 3-phosphate + H+ + fa1coa,Iso-C14:0 CoA Isotetradecanoyl-CoA -> 1-isotetradecanoyl-sn-glycerol 3-phosphate (12-methyl-tridecanoyl, iso-C14) + CoA  (cytosol)
   Genes: HMPREF1095_RS09575 and HMPREF1095_RS10830

94. isotetradecanoyl-1-acylglycerol-3-phosphate O-acyltransferase, EC 2.3.1.51
   1-isotetradecanoyl-sn-glycerol 3-phosphate (12-methyl-tridecanoyl, iso-C14) + fa1coa,Iso-C14:0 CoA Isotetradecanoyl-CoA -> CoA + H+ + 1,2-diisotetradecanoyl-sn-glycerol 3-phosphate (12-methyl-tridecanoyl, iso-C14)  (cytosol)
   Genes: WP_002569315.1 or HMPREF1095_RS22010 or HMPREF1095_RS19770 or WP_002568918.1

95. isotetradecanoyl-phosphatidate cytidylyltransferase, EC 2.7.7.41
   CTP + H+ + 1,2-diisotetradecanoyl-sn-glycerol 3-phosphate (12-methyl-tridecanoyl, iso-C14) -> CDP-1,2-diisotetradecanoylglycerol (12-methyl-tridecanoyl, iso-C14) + Diphosphate  (cytosol)
   Genes: HMPREF1095_RS08730 or WP_002564423.1

96. isotetradecanoyl-CDPdiacylglycerolsn-glycerol-3-phosphate 3-phosphatidyltransferase, EC 2.7.8.5
   CDP-1,2-diisotetradecanoylglycerol (12-methyl-tridecanoyl, iso-C14) + Glycerol 3-phosphate -> CMP + H+ + Phosphatidylglycerophosphate (12-methyltridecanoyl, iso-C14)  (cytosol)
   Genes: HMPREF1095_RS10740 or WP_002568216.1 or HMPREF1095_RS17800 or WP_002567517.1

97. isotetradecanoyl-CDPdiacylglycerol-serine O-phosphatidyltransferase, EC 2.7.8.8
   CDP-1,2-diisotetradecanoylglycerol (12-methyl-tridecanoyl, iso-C14) + L-serine -> CMP + H+ + Phosphatidylserine (12-methyl-tridecanoyl, iso-C14)  (cytosol)
   Genes: HMPREF1095_RS15580

98. isotetradecanoyl-phosphatidylserine decarboxylase, EC 4.1.1.65
   H+ + Phosphatidylserine (12-methyl-tridecanoyl, iso-C14) -> CO2 + Phosphatidylethanolamine (12-methyl-tridecanoyl, iso-C14)  (cytosol)
   Genes: WP_002567783.1 or HMPREF1095_RS15585

99. isopentadecanoyl-glycerol-3-phosphate O-acyltransferase, EC 2.3.1.15
   Glycerol 3-phosphate + H+ + fa3coa,Iso-C15:0 CoA Isopentadecanoyl-CoA -> 1-isopentadecanoyl-sn-glycerol 3-phosphate (13-methyl-tetradecanoyl, iso-C15) + CoA  (cytosol)
   Genes: HMPREF1095_RS10830 and HMPREF1095_RS09575

100. isopentadecanoyl-1-acylglycerol-3-phosphate O-acyltransferase, EC 2.3.1.51
   1-isopentadecanoyl-sn-glycerol 3-phosphate (13-methyl-tetradecanoyl, iso-C15) + fa3coa,Iso-C15:0 CoA Isopentadecanoyl-CoA -> CoA + H+ + 1,2-diisopentadecanoyl-sn-glycerol 3-phosphate (13-methyl-tetradecanoyl, iso-C15)  (cytosol)
   Genes: WP_002569315.1 or HMPREF1095_RS22010 or HMPREF1095_RS19770 or WP_002568918.1

101. isopentadecanoyl-phosphatidate cytidylyltransferase, EC 2.7.7.41
   CTP + H+ + 1,2-diisopentadecanoyl-sn-glycerol 3-phosphate (13-methyl-tetradecanoyl, iso-C15) -> CDP-1,2-diisopentadecanoylglycerol (13-methyl-tetradecanoyl, iso-C15) + Diphosphate  (cytosol)
   Genes: WP_002564423.1 or HMPREF1095_RS08730

102. isopentadecanoyl-CDPdiacylglycerolsn-glycerol-3-phosphate 3-phosphatidyltransferase, EC 2.7.8.5
   CDP-1,2-diisopentadecanoylglycerol (13-methyl-tetradecanoyl, iso-C15) + Glycerol 3-phosphate -> CMP + H+ + Phosphatidylglycerophosphate (13-methyltetradecanoyl, iso-C15)  (cytosol)
   Genes: WP_002567517.1 or HMPREF1095_RS17800 or WP_002568216.1 or HMPREF1095_RS10740

103. isopentadecanoyl-CDPdiacylglycerol-serine O-phosphatidyltransferase, EC 2.7.8.8
   CDP-1,2-diisopentadecanoylglycerol (13-methyl-tetradecanoyl, iso-C15) + L-serine -> CMP + H+ + Phosphatidylserine (13-methyl-tetradecanoyl, iso-C15)  (cytosol)
   Genes: HMPREF1095_RS15580

104. isopentadecanoyl-phosphatidylserine decarboxylase, EC 4.1.1.65
   H+ + Phosphatidylserine (13-methyl-tetradecanoyl, iso-C15) -> CO2 + Phosphatidylethanolamine (13-methyl-tetradecanoyl, iso-C15)  (cytosol)
   Genes: HMPREF1095_RS15585 or WP_002567783.1

105. isohexadecanoyl-glycerol-3-phosphate O-acyltransferase, EC 2.3.1.15
   Glycerol 3-phosphate + H+ + fa6coa,Iso-C16:0 CoA Isohexadecanoyl-CoA -> 1-isohexadecanoyl-sn-glycerol 3-phosphate (14-methyl-pentadecanoyl, iso-C16) + CoA  (cytosol)
   Genes: HMPREF1095_RS09575 and HMPREF1095_RS10830

106. isohexadecanoyl-1-acylglycerol-3-phosphate O-acyltransferase, EC 2.3.1.51
   1-isohexadecanoyl-sn-glycerol 3-phosphate (14-methyl-pentadecanoyl, iso-C16) + fa6coa,Iso-C16:0 CoA Isohexadecanoyl-CoA -> CoA + H+ + 1,2-diisohexadecanoyl-sn-glycerol 3-phosphate (14-methyl-pentadecanoyl, iso-C16)  (cytosol)
   Genes: WP_002568918.1 or HMPREF1095_RS22010 or HMPREF1095_RS19770 or WP_002569315.1

107. isohexadecanoyl-phosphatidate cytidylyltransferase, EC 2.7.7.41
   CTP + H+ + 1,2-diisohexadecanoyl-sn-glycerol 3-phosphate (14-methyl-pentadecanoyl, iso-C16) -> CDP-1,2-diisohexadecanoylglycerol (14-methyl-pentadecanoyl, iso-C16) + Diphosphate  (cytosol)
   Genes: HMPREF1095_RS08730 or WP_002564423.1

108. isohexadecanoyl-CDPdiacylglycerolsn-glycerol-3-phosphate 3-phosphatidyltransferase, EC 2.7.8.5
   CDP-1,2-diisohexadecanoylglycerol (14-methyl-pentadecanoyl, iso-C16) + Glycerol 3-phosphate -> CMP + H+ + Phosphatidylglycerophosphate (14-methylpentadecanoyl, iso-C16)  (cytosol)
   Genes: WP_002567517.1 or HMPREF1095_RS17800 or HMPREF1095_RS10740 or WP_002568216.1

109. isohexadecanoyl-CDPdiacylglycerol-serine O-phosphatidyltransferase, EC 2.7.8.8
   CDP-1,2-diisohexadecanoylglycerol (14-methyl-pentadecanoyl, iso-C16) + L-serine -> CMP + H+ + Phosphatidylserine (14-methyl-pentadecanoyl, iso-C16)  (cytosol)
   Genes: HMPREF1095_RS15580

110. isohexadecanoyl-phosphatidylserine decarboxylase, EC 4.1.1.65
   H+ + Phosphatidylserine (14-methyl-pentadecanoyl, iso-C16) -> CO2 + Phosphatidylethanolamine (14-methyl-pentadecanoyl, iso-C16)  (cytosol)
   Genes: WP_002567783.1 or HMPREF1095_RS15585

111. isoheptadecanoyl-glycerol-3-phosphate O-acyltransferase, EC 2.3.1.15
   Glycerol 3-phosphate + fa11coa, Iso-C17:0 CoA Isoheptadecanoyl-CoA -> 1-isoheptadecanoyl-sn-glycerol 3-phosphate (15-methyl-hexadecanoyl, iso-C17) + CoA  (cytosol)
   Genes: HMPREF1095_RS10830 and HMPREF1095_RS09575

112. isoheptadecanoyl-1-acylglycerol-3-phosphate O-acyltransferase, EC 2.3.1.51
   1-isoheptadecanoyl-sn-glycerol 3-phosphate (15-methyl-hexadecanoyl, iso-C17) + fa11coa, Iso-C17:0 CoA Isoheptadecanoyl-CoA -> CoA + 1,2-diisoheptadecanoyl-sn-glycerol 3-phosphate (15-methyl-hexadecanoyl, iso-C17)  (cytosol)
   Genes: WP_002569315.1 or HMPREF1095_RS22010 or HMPREF1095_RS19770 or WP_002568918.1

113. isoheptadecanoyl-phosphatidate cytidylyltransferase, EC 2.7.7.41
   CTP + H+ + 1,2-diisoheptadecanoyl-sn-glycerol 3-phosphate (15-methyl-hexadecanoyl, iso-C17) -> CDP-1,2-diisoheptadecanoylglycerol (15-methyl-hexadecanoyl, iso-C17) + Diphosphate  (cytosol)
   Genes: WP_002564423.1 or HMPREF1095_RS08730

114. isoheptadecanoyl-CDPdiacylglycerolsn-glycerol-3-phosphate 3-phosphatidyltransferase, EC 2.7.8.5
   CDP-1,2-diisoheptadecanoylglycerol (15-methyl-hexadecanoyl, iso-C17) + Glycerol 3-phosphate -> CMP + H+ + Phosphatidylglycerophosphate (15-methyl-hexadecanoyl, iso-C17)  (cytosol)
   Genes: HMPREF1095_RS17800 or WP_002567517.1 or HMPREF1095_RS10740 or WP_002568216.1

115. isoheptadecanoyl-Phosphatidylglycerophosphate phosphohydrolase, EC 3.1.3.27
   H2O + Phosphatidylglycerophosphate (15-methyl-hexadecanoyl, iso-C17) -> Phosphatidylglycerol (15-methyl-hexadecanoyl, iso-C17) + phosphate  (cytosol)

116. isoheptadecanoyl-CDPdiacylglycerol-serine O-phosphatidyltransferase, EC 2.7.8.8
   CDP-1,2-diisoheptadecanoylglycerol (15-methyl-hexadecanoyl, iso-C17) + L-serine -> CMP + H+ + Phosphatidylserine (15-methyl-hexadecanoyl, iso-C17)  (cytosol)
   Genes: HMPREF1095_RS15580

117. isoheptadecanoyl-phosphatidylserine decarboxylase, EC 4.1.1.65
   H+ + Phosphatidylserine (15-methyl-hexadecanoyl, iso-C17) -> CO2 + Phosphatidylethanolamine (15-methyl-hexadecanoyl, iso-C17)  (cytosol)
   Genes: HMPREF1095_RS15585 or WP_002567783.1

118. glycerol-3-phosphate cytidylyltransferase, EC 2.7.7.39
   CTP + Glycerol 3-phosphate + H+ -> CDPglycerol + Diphosphate  (cytosol)
   Genes: WP_002566600.1 or HMPREF1095_RS25320

119. glycerol-3-phosphate dehydrogenase (NADP), EC 1.1.1.94
   Glycerol 3-phosphate + NADP+ -> Dihydroxyacetone phosphate + H+ + NADPH  (cytosol)
   Genes: HMPREF1095_RS10825 or HMPREF1095_RS10825

120. glycerol-3-phosphate dehydrogenase (ubiquinone-8), EC 1.1.99.5
   Glycerol 3-phosphate + Ubiquinone-8 -> Dihydroxyacetone phosphate + Ubiquinol-8  (cytosol)
   Genes: HMPREF1095_RS28300 or HMPREF1095_RS24785

121. glycerol 3 phosphate dehydrogenase FAD irreversible
   FAD + Glycerol 3-phosphate -> Dihydroxyacetone phosphate + FADH2  (cytosol)
   Genes: HMPREF1095_RS28300 or HMPREF1095_RS24785

122. Phosphatidylserine syntase (n-C18:0), EC 2.7.8.8
   CDP-1,2-dioctadecanoylglycerol + L-serine -> CMP + H+ + phosphatidylserine (dioctadecanoyl, n-C18:0)  (cytosol)
   Genes: HMPREF1095_RS15580

123. Phosphatidylserine decarboxylase (n-C18:0), EC 4.1.1.65
   H+ + phosphatidylserine (dioctadecanoyl, n-C18:0) -> CO2 + phosphatidylethanolamine (dioctadecanoyl, n-C18:0)  (cytosol)
   Genes: HMPREF1095_RS15585 or WP_002567783.1

124. N-Acyl-L-amino-acid amidohydrolase
   N-Acyl-L-amino acid + H2O <-> R total + H+ + L-2-Amino acid  (cytosol)
   Genes: WP_002568490.1 or WP_002566875.1

125. diacylglycerol kinase (n-C12:0), EC 2.7.1.107
   1,2-Diacyl-sn-glycerol (didodecanoyl, n-C12:0) + ATP -> ADP + H+ + 1,2-didodecanoyl-sn-glycerol 3-phosphate  (cytosol)
   Genes: WP_002569855.1 or WP_002565297.1

126. diacylglycerol kinase (n-C14:0), EC 2.7.1.107
   1,2-Diacyl-sn-glycerol (ditetradecanoyl, n-C14:0) + ATP -> ADP + H+ + 1,2-ditetradecanoyl-sn-glycerol 3-phosphate  (cytosol)
   Genes: WP_002565297.1 or WP_002569855.1

127. diacylglycerol kinase (n-C14:1), EC 2.7.1.107
   1,2-Diacyl-sn-glycerol (ditetradec-7-enoyl, n-C14:1) + ATP -> ADP + H+ + 1,2-ditetradec-7-enoyl-sn-glycerol 3-phosphate  (cytosol)
   Genes: WP_002565297.1 or WP_002569855.1

128. diacylglycerol kinase (n-C16:0), EC 2.7.1.107
   1,2-Diacyl-sn-glycerol (dihexadecanoyl, n-C16:0) + ATP -> ADP + H+ + 1,2-dihexadecanoyl-sn-glycerol 3-phosphate  (cytosol)
   Genes: WP_002565297.1 or WP_002569855.1

129. diacylglycerol kinase (n-C16:1), EC 2.7.1.107
   1,2-Diacyl-sn-glycerol (dihexadec-9-enoyl, n-C16:1) + ATP -> ADP + H+ + 1,2-dihexadec-9-enoyl-sn-glycerol 3-phosphate  (cytosol)
   Genes: WP_002565297.1 or WP_002569855.1

130. diacylglycerol kinase (n-C18:0), EC 2.7.1.107
   1,2-Diacyl-sn-glycerol (dioctadecanoyl, n-C18:0) + ATP -> ADP + H+ + 1,2-dioctadecanoyl-sn-glycerol 3-phosphate  (cytosol)
   Genes: WP_002569855.1 or WP_002565297.1

131. diacylglycerol kinase (n-C18:1), EC 2.7.1.107
   1,2-Diacyl-sn-glycerol (dioctadec-11-enoyl, n-C18:1) + ATP -> ADP + H+ + 1,2-dioctadec-11-enoyl-sn-glycerol 3-phosphate  (cytosol)
   Genes: WP_002569855.1 or WP_002565297.1

132. Ethanolamine-Phosphate Cytidylyltransferase, EC 2.7.7.14
   (2-Aminoethyl)phosphonate + CTP + H+ -> CMP-2-aminoethylphosphonate + Diphosphate  (cytosol)
   Genes: HMPREF1095_RS10240

133. Glycerophosphodiester Phosphodiesterase (Glycerophosphocholine), EC 3.1.4.2, 3.1.4.46
   sn-Glycero-3-phosphocholine + H2O -> Choline + Glycerol 3-phosphate + H+  (cytosol)
   Genes: WP_002568983.1 or HMPREF1095_RS20190 or WP_002566232.1 or HMPREF1095_RS25515 or HMPREF1095_RS23715

134. Choline dehydrogenase (NADP)
   Choline + NADP+ <-> betaine aldehyde + H+ + NADPH  (cytosol)
   Genes: HMPREF1095_RS21865 or WP_002565815.1 or WP_002568814.1 or WP_002565974.1 or WP_002569469.1 or WP_002566936.1 or HMPREF1095_RS27490 or WP_002567776.1 or WP_002569712.1

135. anteisoheptadecanoyl-Diacylglycerol kinase, EC 2.7.1.107
   1,2-Dianteisoheptadecanoyl-sn-glycerol + ATP -> ADP + H+ + 1,2-dianteisoheptadecanoyl-sn-glycerol 3-phosphate (14-methyl-hexadecanoyl, anteiso-C17)  (cytosol)
   Genes: WP_002565297.1 or WP_002569855.1

136. anteisopentadecanoyl-Diacylglycerol kinase, EC 2.7.1.107
   1,2-Dianteisopentadecanoyl-sn-glycerol + ATP -> ADP + H+ + 1,2-dianteisopentadecanoyl-sn-glycerol 3-phosphate (12-methyl-tetradecanoyl, anteiso-C15)  (cytosol)
   Genes: WP_002565297.1 or WP_002569855.1

137. isoheptadecanoyl-Diacylglycerol kinase, EC 2.7.1.107
   1,2-Diisoheptadecanoyl-sn-glycerol + ATP -> ADP + H+ + 1,2-diisoheptadecanoyl-sn-glycerol 3-phosphate (15-methyl-hexadecanoyl, iso-C17)  (cytosol)
   Genes: WP_002569855.1 or WP_002565297.1

138. isohexadecanoyl-Diacylglycerol kinase, EC 2.7.1.107
   1,2-Diisohexadecanoyl-sn-glycerol + ATP -> ADP + H+ + 1,2-diisohexadecanoyl-sn-glycerol 3-phosphate (14-methyl-pentadecanoyl, iso-C16)  (cytosol)
   Genes: WP_002565297.1 or WP_002569855.1

139. isopentadecanoyl-Diacylglycerol kinase, EC 2.7.1.107
   1,2-Diisopentadecanoyl-sn-glycerol + ATP -> ADP + H+ + 1,2-diisopentadecanoyl-sn-glycerol 3-phosphate (13-methyl-tetradecanoyl, iso-C15)  (cytosol)
   Genes: WP_002565297.1 or WP_002569855.1

140. isotetradecanoyl-Diacylglycerol kinase, EC 2.7.1.107
   1,2-Diisotetradecanoyl-sn-glycerol + ATP -> ADP + H+ + 1,2-diisotetradecanoyl-sn-glycerol 3-phosphate (12-methyl-tridecanoyl, iso-C14)  (cytosol)
   Genes: WP_002569855.1 or WP_002565297.1

141. Lysolecithin 2,3-acylmutase
   2-Acyl-Sn-Glycero-3-Phosphocholine <-> lysophosphatidylcholine  (cytosol)
   Genes: WP_002568331.1 or HMPREF1095_RS18365 or HMPREF1095_RS24905

142. Lysophospholipase L1 (2-acylglycerophosphoethanolamine, n-C12:0), EC 3.1.1.5
   1-Acyl-sn-glycero-3-phosphoethanolamine (n-C12:0) + H2O -> laurate + sn-Glycero-3-phosphoethanolamine + H+  (cytosol)
   Genes: HMPREF1095_RS02950 or WP_002568512.1

143. Glycerophosphodiester phosphodiesterase (Glycerophosphoethanolamine), EC 3.1.4.46
   sn-Glycero-3-phosphoethanolamine + H2O -> Ethanolamine + Glycerol 3-phosphate + H+  (cytosol)
   Genes: HMPREF1095_RS23715 or WP_002568983.1 or HMPREF1095_RS25515 or WP_002566232.1 or HMPREF1095_RS20190

144. Lysophospholipase L1 (2-acylglycerophosphoethanolamine, n-C14:0), EC 3.1.1.5
   1-Acyl-sn-glycero-3-phosphoethanolamine (n-C14:0) + H2O -> sn-Glycero-3-phosphoethanolamine + H+ + tetradecanoate (n-C14:0)  (cytosol)
   Genes: WP_002568512.1 or HMPREF1095_RS02950

145. Lysophospholipase L1 (2-acylglycerophosphoethanolamine, n-C14:1), EC 3.1.1.5
   1-Acyl-sn-glycero-3-phosphoethanolamine (n-C14:1) + H2O -> sn-Glycero-3-phosphoethanolamine + H+ + tetradecenoate (n-C14:1)  (cytosol)
   Genes: WP_002568512.1 or HMPREF1095_RS02950

146. Lysophospholipase L1 (2-acylglycerophosphoethanolamine, n-C16:0), EC 3.1.1.5
   1-Acyl-sn-glycero-3-phosphoethanolamine (n-C16:0) + H2O -> sn-Glycero-3-phosphoethanolamine + H+ + Hexadecanoate (n-C16:0)  (cytosol)
   Genes: WP_002568512.1 or HMPREF1095_RS02950

147. Lysophospholipase L1 (2-acylglycerophosphoethanolamine, n-C16:1), EC 3.1.1.5
   1-Acyl-sn-glycero-3-phosphoethanolamine (n-C16:1) + H2O -> sn-Glycero-3-phosphoethanolamine + H+ + Hexadecenoate (n-C16:1)  (cytosol)
   Genes: WP_002568512.1 or HMPREF1095_RS02950

148. Lysophospholipase L1 (2-acylglycerophosphoethanolamine, n-C18:0), EC 3.1.1.5
   1-Acyl-sn-glycero-3-phosphoethanolamine (n-C18:0) + H2O -> sn-Glycero-3-phosphoethanolamine + H+ + octadecanoate (n-C18:0)  (cytosol)
   Genes: HMPREF1095_RS02950 or WP_002568512.1

149. Lysophospholipase L1 (2-acylglycerophosphoethanolamine, n-C18:1), EC 3.1.1.5
   1-Acyl-sn-glycero-3-phosphoethanolamine (n-C18:1) + H2O -> sn-Glycero-3-phosphoethanolamine + H+ + octadecenoate (n-C18:1)  (cytosol)
   Genes: HMPREF1095_RS02950 or WP_002568512.1

150. Lysophospholipase L1 (2-acylglycerophosphoglycerol, n-C12:0), EC 3.1.1.5
   1-Acyl-sn-glycero-3-phosphoglycerol (n-C12:0) + H2O -> laurate + Glycerophosphoglycerol + H+  (cytosol)
   Genes: HMPREF1095_RS02950 or WP_002568512.1

151. Glycerophosphodiester phosphodiesterase (Glycerophosphoglycerol), EC 3.1.4.46
   Glycerophosphoglycerol + H2O -> Glycerol 3-phosphate + Glycerol + H+  (cytosol)
   Genes: HMPREF1095_RS23715 or WP_002568983.1 or WP_002566232.1 or HMPREF1095_RS25515 or HMPREF1095_RS20190

152. Lysophospholipase L1 (2-acylglycerophosphoglycerol, n-C14:0), EC 3.1.1.5
   1-Acyl-sn-glycero-3-phosphoglycerol (n-C14:0) + H2O -> Glycerophosphoglycerol + H+ + tetradecanoate (n-C14:0)  (cytosol)
   Genes: WP_002568512.1 or HMPREF1095_RS02950

153. Lysophospholipase L1 (2-acylglycerophosphoglycerol, n-C14:1), EC 3.1.1.5
   1-Acyl-sn-glycero-3-phosphoglycerol (n-C14:1) + H2O -> Glycerophosphoglycerol + H+ + tetradecenoate (n-C14:1)  (cytosol)
   Genes: WP_002568512.1 or HMPREF1095_RS02950

154. Lysophospholipase L1 (2-acylglycerophosphoglycerol, n-C16:0), EC 3.1.1.5
   1-Acyl-sn-glycero-3-phosphoglycerol (n-C16:0) + H2O -> Glycerophosphoglycerol + H+ + Hexadecanoate (n-C16:0)  (cytosol)
   Genes: WP_002568512.1 or HMPREF1095_RS02950

155. Lysophospholipase L1 (2-acylglycerophosphoglycerol, n-C16:1), EC 3.1.1.5
   1-Acyl-sn-glycero-3-phosphoglycerol (n-C16:1) + H2O -> Glycerophosphoglycerol + H+ + Hexadecenoate (n-C16:1)  (cytosol)
   Genes: HMPREF1095_RS02950 or WP_002568512.1

156. Lysophospholipase L1 (2-acylglycerophosphoglycerol, n-C18:0), EC 3.1.1.5
   1-Acyl-sn-glycero-3-phosphoglycerol (n-C18:0) + H2O -> Glycerophosphoglycerol + H+ + octadecanoate (n-C18:0)  (cytosol)
   Genes: WP_002568512.1 or HMPREF1095_RS02950

157. Lysophospholipase L1 (2-acylglycerophosphoglycerol, n-C18:1), EC 3.1.1.5
   1-Acyl-sn-glycero-3-phosphoglycerol (n-C18:1) + H2O -> Glycerophosphoglycerol + H+ + octadecenoate (n-C18:1)  (cytosol)
   Genes: HMPREF1095_RS02950 or WP_002568512.1

158. Lysophospholipase L2 (2-acylglycerophosphotidate, n-C12:0), EC 3.1.1.5
   2-dodecanoyl-sn-glycerol 3-phosphate + H2O -> laurate + Glycerol 3-phosphate + 2 H+  (cytosol)
   Genes: HMPREF1095_RS02950 or WP_002568512.1

159. Lysophospholipase L2 (2-acylglycerophosphotidate, n-C14:0), EC 3.1.1.5
   2-tetradecanoyl-sn-glycerol 3-phosphate + H2O -> Glycerol 3-phosphate + 2 H+ + tetradecanoate (n-C14:0)  (cytosol)
   Genes: WP_002568512.1 or HMPREF1095_RS02950

160. Lysophospholipase L2 (2-acylglycerophosphotidate, n-C14:1), EC 3.1.1.5
   2-tetradec-7-enoyl-sn-glycerol 3-phosphate + H2O -> Glycerol 3-phosphate + 2 H+ + tetradecenoate (n-C14:1)  (cytosol)
   Genes: HMPREF1095_RS02950 or WP_002568512.1

161. Lysophospholipase L2 (2-acylglycerophosphotidate, n-C16:0), EC 3.1.1.5
   2-hexadecanoyl-sn-glycerol 3-phosphate + H2O -> Glycerol 3-phosphate + 2 H+ + Hexadecanoate (n-C16:0)  (cytosol)
   Genes: HMPREF1095_RS02950 or WP_002568512.1

162. Lysophospholipase L2 (2-acylglycerophosphotidate, n-C16:1), EC 3.1.1.5
   2-hexadec-9-enoyl-sn-glycerol 3-phosphate + H2O -> Glycerol 3-phosphate + 2 H+ + Hexadecenoate (n-C16:1)  (cytosol)
   Genes: WP_002568512.1 or HMPREF1095_RS02950

163. Lysophospholipase L2 (2-acylglycerophosphotidate, n-C18:0), EC 3.1.1.5
   2-octadecanoyl-sn-glycerol 3-phosphate + H2O -> Glycerol 3-phosphate + 2 H+ + octadecanoate (n-C18:0)  (cytosol)
   Genes: HMPREF1095_RS02950 or WP_002568512.1

164. Lysophospholipase L2 (2-acylglycerophosphotidate, n-C18:1), EC 3.1.1.5
   2-octadec-11-enoyl-sn-glycerol 3-phosphate + H2O -> Glycerol 3-phosphate + 2 H+ + octadecenoate (n-C18:1)  (cytosol)
   Genes: WP_002568512.1 or HMPREF1095_RS02950

165. Lysophospholipase L2 (2-acylglycerophosphoethanolamine, n-C12:0), EC 3.1.1.5
   2-Acyl-sn-glycero-3-phosphoethanolamine (n-C12:0) + H2O -> laurate + sn-Glycero-3-phosphoethanolamine + H+  (cytosol)
   Genes: WP_002568512.1 or HMPREF1095_RS02950

166. Lysophospholipase L2 (2-acylglycerophosphoethanolamine, n-C14:0), EC 3.1.1.5
   2-Acyl-sn-glycero-3-phosphoethanolamine (n-C14:0) + H2O -> sn-Glycero-3-phosphoethanolamine + H+ + tetradecanoate (n-C14:0)  (cytosol)
   Genes: WP_002568512.1 or HMPREF1095_RS02950

167. Lysophospholipase L2 (2-acylglycerophosphoethanolamine, n-C14:1), EC 3.1.1.5
   2-Acyl-sn-glycero-3-phosphoethanolamine (n-C14:1) + H2O -> sn-Glycero-3-phosphoethanolamine + H+ + tetradecenoate (n-C14:1)  (cytosol)
   Genes: HMPREF1095_RS02950 or WP_002568512.1

168. Lysophospholipase L2 (2-acylglycerophosphoethanolamine, n-C16:0), EC 3.1.1.5
   2-Acyl-sn-glycero-3-phosphoethanolamine (n-C16:0) + H2O -> sn-Glycero-3-phosphoethanolamine + H+ + Hexadecanoate (n-C16:0)  (cytosol)
   Genes: WP_002568512.1 or HMPREF1095_RS02950

169. Lysophospholipase L2 (2-acylglycerophosphoethanolamine, n-C16:1), EC 3.1.1.5
   2-Acyl-sn-glycero-3-phosphoethanolamine (n-C16:1) + H2O -> sn-Glycero-3-phosphoethanolamine + H+ + Hexadecenoate (n-C16:1)  (cytosol)
   Genes: WP_002568512.1 or HMPREF1095_RS02950

170. Lysophospholipase L2 (2-acylglycerophosphoethanolamine, n-C18:0), EC 3.1.1.5
   2-Acyl-sn-glycero-3-phosphoethanolamine (n-C18:0) + H2O -> sn-Glycero-3-phosphoethanolamine + H+ + octadecanoate (n-C18:0)  (cytosol)
   Genes: WP_002568512.1 or HMPREF1095_RS02950

171. Lysophospholipase L2 (2-acylglycerophosphoethanolamine, n-C18:1), EC 3.1.1.5
   2-Acyl-sn-glycero-3-phosphoethanolamine (n-C18:1) + H2O -> sn-Glycero-3-phosphoethanolamine + H+ + octadecenoate (n-C18:1)  (cytosol)
   Genes: WP_002568512.1 or HMPREF1095_RS02950

172. Lysophospholipase L2 (2-acylglycerophosphoglycerol, n-C12:0), EC 3.1.1.5
   2-Acyl-sn-glycero-3-phosphoglycerol (n-C12:0) + H2O -> laurate + Glycerophosphoglycerol + H+  (cytosol)
   Genes: HMPREF1095_RS02950 or WP_002568512.1

173. Lysophospholipase L2 (2-acylglycerophosphoglycerol, n-C14:0), EC 3.1.1.5
   2-Acyl-sn-glycero-3-phosphoglycerol (n-C14:0) + H2O -> Glycerophosphoglycerol + H+ + tetradecanoate (n-C14:0)  (cytosol)
   Genes: WP_002568512.1 or HMPREF1095_RS02950

174. Lysophospholipase L2 (2-acylglycerophosphoglycerol, n-C14:1), EC 3.1.1.5
   2-Acyl-sn-glycero-3-phosphoglycerol (n-C14:1) + H2O -> Glycerophosphoglycerol + H+ + tetradecenoate (n-C14:1)  (cytosol)
   Genes: HMPREF1095_RS02950 or WP_002568512.1

175. Lysophospholipase L2 (2-acylglycerophosphoglycerol, n-C16:0), EC 3.1.1.5
   2-Acyl-sn-glycero-3-phosphoglycerol (n-C16:0) + H2O -> Glycerophosphoglycerol + H+ + Hexadecanoate (n-C16:0)  (cytosol)
   Genes: WP_002568512.1 or HMPREF1095_RS02950

176. Lysophospholipase L2 (2-acylglycerophosphoglycerol, n-C16:1), EC 3.1.1.5
   2-Acyl-sn-glycero-3-phosphoglycerol (n-C16:1) + H2O -> Glycerophosphoglycerol + H+ + Hexadecenoate (n-C16:1)  (cytosol)
   Genes: WP_002568512.1 or HMPREF1095_RS02950

177. Lysophospholipase L2 (2-acylglycerophosphoglycerol, n-C18:0), EC 3.1.1.5
   2-Acyl-sn-glycero-3-phosphoglycerol (n-C18:0) + H2O -> Glycerophosphoglycerol + H+ + octadecanoate (n-C18:0)  (cytosol)
   Genes: WP_002568512.1 or HMPREF1095_RS02950

178. Lysophospholipase L2 (2-acylglycerophosphoglycerol, n-C18:1), EC 3.1.1.5
   2-Acyl-sn-glycero-3-phosphoglycerol (n-C18:1) + H2O -> Glycerophosphoglycerol + H+ + octadecenoate (n-C18:1)  (cytosol)
   Genes: HMPREF1095_RS02950 or WP_002568512.1

179. CTP:N-methylethanolamine-phosphate cytidylyltransferase
   N-methylethanolaminium phosphate(1-) + CTP + H+ <-> CDP-N-methylethanolamine + Diphosphate  (cytosol)
   Genes: WP_002566452.1 or WP_007036237.1 or HMPREF1095_RS26055 or HMPREF1095_RS25275

180. Phosphoethanolamine Cytidyltransferase, EC 2.7.7.14
   CTP + O-phosphonatoethanaminium(1-) + H+ -> CDP-ethanolamine(1-) + Diphosphate  (cytosol)
   Genes: HMPREF1095_RS10240

181. Alkyl Acylglycerol Phosphoethanolamine Transferase
   1-alkyl 2-acylglycerol + CDP-ethanolamine(1-) + H+ -> 1-alkyl 2-acylglycerol 3-phosphoethanolamine + CMP + H2O  (cytosol)
   Genes: HMPREF1095_RS13035 or WP_002567061.1